One subsystem of 4_gapfilling_aucome (AuReMe/MeneVal), a genome-scale metabolic model of an organism or community that the file does not name: 4 reactions and 4 genes.

1. Purine nucleoside phosphorylase
   phosphate + adenosine <=> adenine + α-D-ribose-1-phosphate  (cytosol)
   Genes: c5468

2. Purine nucleoside phosphorylase
   guanosine + phosphate <=> guanine + α-D-ribose-1-phosphate  (cytosol)
   Genes: c5468

3. Uridine phosphorylase
   phosphate + uridine <=> α-D-ribose-1-phosphate + uracil  (cytosol)
   Genes: (c4773) or (c2788)

4. Uridine kinase
   cytidine + ATP => CMP + ADP + H+  (cytosol)
   Genes: c2593

Subsystem: nucleoside and nucleotide degradation (archaea)